methylerythritol phosphate pathway I in Limosilactobacillus vaginalis DSM 5837 = ATCC 49540
Subsystem of Generated by homology with MetaCyc database (JunGeng/Microbiota-D3), a genome-scale metabolic model of Limosilactobacillus vaginalis DSM 5837 = ATCC 49540. It holds 3 reactions and 3 genes.

- isopentenyl diphosphate <=> dimethylallyl diphosphate in the system. isopentenyl-diphosphate Delta-isomerase;isopentenyl-diphosphate delta-isomerase;isopentenyl diphosphate isomerase;isopentenyl pyrophosphate isomerase;IPP isomerase (EC 5.3.3.2), encoded by fni [WP_040531112.1].
- D-glyceraldehyde 3-phosphate + H+ + pyruvate => CO2 + 1-deoxy-D-xylulose 5-phosphate in the system. 1-deoxy-D-xylulose-5-phosphate synthase;1-deoxy-D-xylulose 5-phosphate synthase;1-deoxyxylulose-5-phosphate synthase (EC 2.2.1.7), encoded by WP_003717127.1.
- 4-(cytidine 5'-diphospho)-2-C-methyl-D-erythritol + ATP => 2-phospho-4-(cytidine 5'-diphospho)-2-C-methyl-D-erythritol + ADP + H+ in the system. 4-(cytidine 5'-diphospho)-2-C-methyl-D-erythritol kinase;4-diphosphocytidyl-2-C-methyl-D-erythritol kinase (EC 2.7.1.148), encoded by WP_003717816.1.